One subsystem of Mus musculus (SchroederLabWSU/ecMMU1868-TPS), a genome-scale metabolic model of Mus musculus: 15 reactions and 40 genes.

1. 2 HydroxybutyrateNAD oxidoreductase, EC 1.1.1.27
   2-Hydroxybutyrate + NAD+ <=> 2-Oxobutanoate + H+ + NADH  (cytoplasm)
   Genes: Ldhal6b or Ldhc or Uevld or (Ldhb and Ldha) or Ldha or Ldhb

2. Acetate-CoA ligase (AMP-forming), EC 6.2.1.17
   ATP + CoA + Propionate => AMP + Propanoyl Coenzyme A + Diphosphate  (mitochondrion)
   Genes: Acss1 or Acss3

3. 2 Oxobutanoate dehydrogenase
   2-Oxobutanoate + CoA + NAD+ <=> CO2 + NADH + Propanoyl Coenzyme A  (mitochondrion)
   Genes: Bckdha and Bckdhb and Dld and Dbt

4. Formation of 2-Methyl-3-Oxo-Valeryl Coa
   2 Propanoyl Coenzyme A <=> 2-Methyl-3-Oxo-Valeryl Coenzyme A + CoA  (mitochondrion)
   Genes: Acat1

5. Formation of 2-Methyl-3-Oxo-Valerate
   2-Methyl-3-Oxo-Valeryl Coenzyme A + H2O => 2-Methyl-3-Oxo-Valerate + CoA + H+  (mitochondrion)

6. Acetyl-CoA synthase (propionate), EC 6.2.1.17
   ATP + CoA + Propionate => AMP + Propanoyl Coenzyme A + Diphosphate  (cytoplasm)
   Genes: Acss2 or Aacs

7. 2-methylcitrate synthase, EC 2.3.3.5
   H2O + Oxaloacetate + Propanoyl Coenzyme A => 2-Methylcitrate + CoA + H+  (cytoplasm)

8. Acetoacetate decarboxylation (irreversible), mitochondrial, EC 4.1.1.4
   Acetoacetate + H+ => Acetone + CO2  (mitochondrion)

9. 3-hydroxypropanoate:NAD+ oxidoreductase beta-Alanine metabolism / Propanoate metabolism EC:1.1.1.59
   3-Hydroxypropionate + NAD+ => H+ + 3-Oxopropanoate + NADH  (mitochondrion)

10. Methylmalonate-semialdehyde dehydrogenase (acylating), EC 1.2.1.18, 1.2.1.27
   CoA + 3-Oxopropanoate + NAD+ => Acetyl Coenzyme A + CO2 + NADH  (mitochondrion)
   Genes: Aldh6a1

11. Acetate-CoA ligase (ADP-forming), EC 6.2.1.13
   ATP + CoA + Propionate => ADP + Orthophosphate + Propanoyl Coenzyme A  (cytoplasm)
   Genes: Acss2

12. Acetoacetyl-CoA:acetate CoA-transferase, EC 6.2.1.16
   Acetoacetate + ATP + CoA => Acetoacetyl Coenzyme A + AMP + Diphosphate  (cytoplasm)
   Genes: Aacs

13. Formation of 2-Methyl-3-Hydroxy-Valerate
   2-Methyl-3-Oxo-Valerate + H+ + NADH <=> 2-Methyl-3-Hydroxy-Valerate + NAD+  (cytoplasm)

14. 3-Oxopropionyl Coenzyme A:NAD+ Oxidoreductase
   2 H+ + Malonyl Coenzyme A + NADPH <=> 3-Oxopropionyl Coenzyme A + H2O + NADP+  (mitochondrion)

15. HMR 9804
   3-Hydroxypropanoyl Coenzyme A + NADP+ <=> 3-Oxopropionyl Coenzyme A + H+ + NADPH  (mitochondrion)
   Genes: Hsd17b14 or Hsd3b7 or Dhrs2 or Htatip2 or Hsd17b8 or Rdh10 or Mdh1b or Rdh12 or Cbr4 or Ctbp1 or Rdh13 or Bdh2 or Sdr9c7 or Sdr16c5 or Hsd11b2 or Sdr42e2 or Sdr42e1 or Wwox or Akr1c21 or Adh5 or Akr1b8 or Hsd17b11 or Akr1c6 or Akr1b10 or Rdh14

Genes: Ldhal6b, Ldhc, Uevld, Ldhb, Ldha, Acss1, Acss3, Acss2, Aacs, Aldh6a1, Bckdha, Bckdhb, Dld, Dbt, Acat1, Hsd17b14, Hsd3b7, Dhrs2, Htatip2, Hsd17b8, Rdh10, Mdh1b, Rdh12, Cbr4, Ctbp1, Rdh13, Bdh2, Sdr9c7, Sdr16c5, Hsd11b2, Sdr42e2, Sdr42e1, Wwox, Akr1c21, Adh5, Akr1b8, Hsd17b11, Akr1c6, Akr1b10, Rdh14

Subsystem: Propanoate metabolism